1400147.3 (emmamglass/ProbioticsAndWomensHealth): Starch and sucrose metabolism
Organism: Enterobacter cloacae UCI 24
21 reactions and 48 genes.
The model file names no subsystems; reactions are grouped by the subsystem or pathway that their identifiers have in BiGG, VMH, KEGG or MetaCyc, so a group may be only a fragment of its pathway.
Gene identifiers with a prefix, such as sphz:E3D81_08055, appear to be sequence matches in KEGG and can belong to other species.

- beta-D-Glucose 1-phosphate ⇌ beta-D-Glucose 6-phosphate in the cytosol. beta-D-Glucose 1-phosphate 1,6-phosphomutase (EC 5.4.2.6), encoded by sphz:E3D81_08055 or ecln:ECNIH4_10790 or csh:Closa_0870 or pib:BBD41_12290.
- Maltose + H2O ⇌ 2 ALPHA-D-GLUCOSE in the cytosol. maltose glucohydrolase (EC 3.2.1.20), encoded by eno:ECENHK_04955 or ecln:ECNIH4_15545 or saca:FFV09_16835 or ane:AN27039_2097 or sna:Snas_3307.
- H2O + Sucrose ⇌ FRUCTOSE + ALPHA-D-GLUCOSE in the cytosol. R06088 (EC 3.2.1.20, 3.2.1.26, 3.2.1.48), encoded by eno:ECENHK_04955 or ecln:ECNIH4_07805 or kpj:N559_3834 or ecln:ECNIH4_22510 or ecln:ECNIH4_15545 or saca:FFV09_16835 or ane:AN27039_2097 or ecln:ECNIH4_11480 or sna:Snas_3307.
- Trehalose 6-phosphate + H2O ⇌ 6-O-phosphonato-alpha-D-glucopyranose + ALPHA-D-GLUCOSE in the cytosol. Alpha,Alpha-Trehalose-6-Phosphate Phosphoglucohydrolase (EC 3.2.1.122), encoded by ecln:ECNIH4_20340 or ecln:ECNIH4_06245 or ecln:ECNIH4_00330 or ecln:ECNIH4_21750.
- H2O + maltose-6-phosphate ⇌ ALPHA-D-GLUCOSE + 6-O-phosphonato-alpha-D-glucopyranose in the cytosol. Maltose-6'-phosphate 6-phosphoglucohydrolase (EC 3.2.1.122), encoded by ecln:ECNIH4_06245 or ecln:ECNIH4_00330.
- UDP-glucose + 6-O-phosphonato-alpha-D-glucopyranose ⇌ UDP + Trehalose 6-phosphate in the cytosol. Udpglucose:D-Glucose-6-Phosphate 1-Alpha-D-Glucosyltransferase, Nucleus (EC 2.4.1.15), encoded by ecln:ECNIH4_08985.
- H2O + Trehalose 6-phosphate ⇌ Phosphate + TRHL in the cytosol. R06228 (EC 3.1.3.12), encoded by ecln:ECNIH4_08980.
- TRHL + H2O ⇌ 2 D-Glucose in the cytosol. Alpha,Alpha-Trehalase (Vacuolar) (EC 3.2.1.28), encoded by ecln:ECNIH4_01445 or ecln:ECNIH4_09660.
- D-Glucoside + H2O ⇌ ROH + D-Glucose in the cytosol. D-Glucoside glucohydrolase (EC 3.2.1.21), encoded by ecln:ECNIH4_07700 or enc:ECL_02390 or noa:BKM31_32915 or mfol:DXT68_14260 or now:GBF35_11770 or lxy:O159_27230.
- Maltose ⇌ TRHL in the cytosol. Maltose alpha-D-glucosylmutase (EC 5.4.99.16), encoded by ecln:ECNIH4_11975.
- TRHL + Protein N-pros-phosphohistidine ⇌ Trehalose 6-phosphate + Protein histidine in the cytosol. rxn11965 (EC 2.7.1.69), encoded by ecln:ECNIH4_20335 or enc:ECL_03747.
- Sucrose + Protein N-pros-phosphohistidine ⇌ 6-Phosphosucrose + Protein histidine in the cytosol. R06212 (EC 2.7.1.69), encoded by ecln:ECNIH4_06095 or ecln:ECNIH4_11475.
- H2O + 6-Phosphosucrose → Phosphate + Sucrose in the cytosol. Sucrose-Phosphatase (EC 3.1.3.24), encoded by nwr:E3U44_09995.
- Phosphate + Sucrose ⇌ D-Fructose + Glucose-1-phosphate in the cytosol. Sucrose:Phosphate Alpha-D-Glucosyltransferase (EC 2.4.1.7), encoded by dori:FH5T_18340.
- H2O + 6-Phosphosucrose ⇌ D-glucose-6-phosphate + D-Fructose in the cytosol. Beta-Fructofuranosidase (EC 3.2.1.26), encoded by ecln:ECNIH4_07805 or kpj:N559_3834 or ecln:ECNIH4_11480.
- Amylose + Glucose-1-phosphate ⇌ Starch + Phosphate in the cytosol. 1,4-alpha-D-Glucan:orthophosphate alpha-D-glucosyltransferase (EC 2.4.1.1), encoded by ecln:ECNIH4_01815 or ecln:ECNIH4_01765 or ecln:ECNIH4_01820 or ecln:ECNIH4_01780.
- ATP + Glucose-1-phosphate → ADPglucose + PPi in the cytosol. Adenosine Diphosphate Glucose Pyrophosphorylase (EC 2.7.7.27), encoded by ecln:ECNIH4_01770.
- Maltose + Protein N-pros-phosphohistidine ⇌ maltose-6-phosphate + Protein histidine in the cytosol. Protein-N(pai)-phosphohistidine:sugar N(pai)-phosphotransferase (EC 2.7.1.69), encoded by ecln:ECNIH4_04895 or ecln:ECNIH4_12935 or ecln:ECNIH4_06250 or ecln:ECNIH4_03200 or enc:ECL_03747 or ecln:ECNIH4_00325.
- ATP + FRUCTOSE ⇌ ADP + H+ + 6-O-phosphonato-beta-D-fructofuranose in the cytosol. Hexokinase (EC 2.7.1.1, 2.7.1.4), encoded by ecln:ECNIH4_17800 or ecln:ECNIH4_11465.
- UDPglucuronate ⇌ UDPgalacturonate in the cytosol. UDP glucuronic epimerase (EC 5.1.3.6), encoded by deo:CAY53_10930 or ecln:ECNIH4_08105.
- CELB + H2O ⇌ 2 beta-D-Glucose in the cytosol. Cellobiose Glucohydrolase (EC 3.2.1.21), encoded by ecln:ECNIH4_07700 or enc:ECL_02390 or noa:BKM31_32915 or mfol:DXT68_14260 or now:GBF35_11770 or lxy:O159_27230.

Genes: ecln:ECNIH4_06095, ecln:ECNIH4_11475, sphz:E3D81_08055, ecln:ECNIH4_10790, csh:Closa_0870, pib:BBD41_12290, eno:ECENHK_04955, ecln:ECNIH4_15545, saca:FFV09_16835, ane:AN27039_2097, sna:Snas_3307, ecln:ECNIH4_07805, kpj:N559_3834, ecln:ECNIH4_22510, ecln:ECNIH4_11480, ecln:ECNIH4_20340, ecln:ECNIH4_06245, ecln:ECNIH4_00330, ecln:ECNIH4_21750, deo:CAY53_10930, ecln:ECNIH4_08105, ecln:ECNIH4_04895, ecln:ECNIH4_12935, ecln:ECNIH4_06250, ecln:ECNIH4_03200, enc:ECL_03747, ecln:ECNIH4_00325, dori:FH5T_18340, ecln:ECNIH4_01815, ecln:ECNIH4_01765, ecln:ECNIH4_01820, ecln:ECNIH4_01780, ecln:ECNIH4_07700, enc:ECL_02390, noa:BKM31_32915, mfol:DXT68_14260, now:GBF35_11770, lxy:O159_27230, nwr:E3U44_09995, ecln:ECNIH4_01770, ecln:ECNIH4_01445, ecln:ECNIH4_09660, ecln:ECNIH4_11975, ecln:ECNIH4_08980, ecln:ECNIH4_08985, ecln:ECNIH4_20335, ecln:ECNIH4_17800, ecln:ECNIH4_11465